Lactobacillus plantarum strain M92C (Tjmoutinho/Lactobacillus): Geraniol degradation
Organism: Lactiplantibacillus plantarum
3 reactions and 2 genes.
The model file names no subsystems; reactions are grouped by the subsystem or pathway that their identifiers have in BiGG, VMH, KEGG or MetaCyc, so a group may be only a fragment of its pathway.

1. rxn07875, EC 1.2.1.-, 1.2.1.86
   H2O + NAD + Geranial <-> NADH + 2 H+ + Geranic acid  (cytosol)
   Genes: 1590_._596_._peg_._3091 or 1590_._596_._peg_._662

2. rxn07876, EC 1.2.1.-
   H2O + NAD + (R)-(+)-Citronellal <-> NADH + 2 H+ + Citronellate  (cytosol)
   Genes: 1590_._596_._peg_._3091 or 1590_._596_._peg_._662

3. rxn07885, EC 1.2.1.-
   H2O + NAD + (S)-(-)-Citronellal <-> NADH + 2 H+ + Citronellate  (cytosol)
   Genes: 1590_._596_._peg_._3091 or 1590_._596_._peg_._662

Genes: 1590_._596_._peg_._3091, 1590_._596_._peg_._662